Nitrogen cycle - Ralstonia pseudosolanacearum RS 476
KEGG pathway rpu01310
Organism: Ralstonia pseudosolanacearum RS 476 (Prokaryotes > Bacteria > Betaproteobacteria > Ralstonia)
The steps and any description are KEGG's general ones. This genome's genes are matched to them by orthology.
Only part of this genome's gene assignments is listed here.
Class: Pathway map

[Dissimilatory nitrate reduction, nitrate => ammonia (module M00530, complete in this genome)]
(1) Nitrate => Nitrite. Nitrite + Acceptor + H2O <=> Nitrate + Reduced acceptor (R00798, EC 1.7.99.-). Catalysed by nitrate reductase / nitrite oxidoreductase, alpha subunit: CDC45_22510; nitrate reductase / nitrite oxidoreductase, beta subunit: narH (CDC45_22515); assimilatory nitrate reductase catalytic subunit: CDC45_23745; nitrate reductase gamma subunit: narI (CDC45_22525). Alternatively: Nitrate + Hydroquinone <=> Nitrite + Quinone + H2O (R09497, EC 1.7.5.1). Catalysed by nitrate reductase / nitrite oxidoreductase, alpha subunit: CDC45_22510; nitrate reductase / nitrite oxidoreductase, beta subunit: narH; nitrate reductase gamma subunit: narI.
(2) Nitrite => Ammonia. Ammonia + 3 NAD+ + 2 H2O <=> Nitrite + 3 NADH + 3 H+ (R00787, EC 1.7.1.15, 1.7.1.4). Catalysed by nitrite reductase (NADH) large subunit: CDC45_23760; nitrite reductase (NADH) small subunit: nirD (CDC45_23755); nitrite reductase [NAD(P)H] large subunit: CDC45_23750.

[Denitrification, nitrate => nitrogen (module M00529, partly present)]
(1) Nitrate => Nitrite. Reaction R00798 (CDC45_22510, narH, CDC45_23745, narI), as in step 1 of module M00530.
(2) Nitrite => Nitric oxide. Nitric oxide + H2O + Ferricytochrome c <=> Nitrite + Ferrocytochrome c + H+ (R00783, EC 1.7.2.1). Catalysed by nitrite reductase (NO-forming): nirK (CDC45_25180). Alternatively: Nitric oxide + H2O + Oxidized azurin <=> Nitrite + Reduced azurin + H+ (R00785, EC 1.7.2.1). Catalysed by nitrite reductase (NO-forming): nirK.
(3) Nitric oxide => Nitrous oxide. 2 Nitric oxide + 2 Ferrocytochrome c + 2 H+ <=> Nitrous oxide + 2 Ferricytochrome c + H2O (R00294, EC 1.7.2.5). Catalysed by nitric oxide reductase subunit B: CDC45_25190.
(4) Nitrous oxide => Nitrogen. Nitrogen + 2 Ferricytochrome c + H2O <=> Nitrous oxide + 2 Ferrocytochrome c + 2 H+ (R02804, EC 1.7.2.4). Catalysed by nitrous-oxide reductase: CDC45_24515.

[Modules complete in this genome]
Dissimilatory nitrate reduction, nitrate => ammonia (M00530)
